Cofactor and Prosthetic Group Biosynthesis in Bacteroides sp.
Subsystem of Bacteroides sp. 3_1_33FAA (cgj-tang/MAMBO_MCMC_run), a genome-scale metabolic model of Bacteroides sp.. It holds 85 reactions and 83 genes.
The model file names no subsystems; reactions are grouped by the subsystem or pathway that their identifiers have in BiGG, VMH, KEGG or MetaCyc, so a group may be only a fragment of its pathway.

reaction | equation | compartment | EC | gene rule | PMID
acyl-carrier protein synthase | apoprotein + CoA → acyl carrier protein + H+ + adenosine 3',5'-bismonophosphate(4-) | cytosol | 2.7.8.7 | - | -
8-amino-7-oxononanoate synthase (pimeloyl-ACP) | L-alanine + H+ + Pimeloyl-ACP ⇌ 8-Amino-7-oxononanoate + acyl carrier protein + CO2 | cytosol | 2.3.1.47 | 457391.3.peg.227 or 457391.3.peg.2915 | -
adenosylmethionine-8-amino-7-oxononanoate transaminase | 8-Amino-7-oxononanoate + S-Adenosyl-L-methionine ⇌ S-Adenosyl-4-methylthio-2-oxobutanoate + 7,8-Diaminononanoate | cytosol | 2.6.1.62 | 0000000.0.peg.228 | -
dethiobiotin synthase | ATP + CO2 + 7,8-Diaminononanoate → ADP + Dethiobiotin + 3 H+ + phosphate | cytosol | 6.3.3.3 | 0000000.0.peg.224 | -
Biotin synthase | S-Adenosyl-L-methionine + Dethiobiotin + Sulfur → Biotin + 5-Deoxyadenosine + H+ + L-methionine | cytosol | 2.8.1.6 | 0000000.0.peg.229 | -
8-amino-7-oxononanoate synthase | L-alanine + H+ + Pimeloyl-CoA ⇌ 8-Amino-7-oxononanoate + CO2 + CoA | cytosol | 2.3.1.47 | 0000000.0.peg.227 or 0000000.0.peg.2915 | -
4-amino-4-deoxychorismate synthase | chorismate + L-glutamine → 4-amino-4-deoxychorismate + L-glutamate(1-) | cytosol | 2.6.1.85 | 0000000.0.peg.1664 or 0000000.0.peg.1664 or 0000000.0.peg.880 | -
4-aminobenzoate synthase | 4-amino-4-deoxychorismate → 4-Aminobenzoate + H+ + pyruvate | cytosol | 4.1.3.38 | 0000000.0.peg.879 | -
dihydropteroate synthase | 4-Aminobenzoate + 6-hydroxymethyl-dihydropterin pyrophosphate → Dihydropteroate + Diphosphate | cytosol | 2.5.1.15 | 457391.3.peg.3652 | -
dihydrofolate synthase | ATP + Dihydropteroate + L-glutamate(1-) → ADP + 7,8-Dihydrofolate + H+ + phosphate | cytosol | 6.3.2.12 | 0000000.0.peg.792 | -
dihydrofolate reductase | 7,8-Dihydrofolate + H+ + NADPH ⇌ NADP+ + 5,6,7,8-Tetrahydrofolate | cytosol | 1.5.1.3 | 0000000.0.peg.4010 or 0000000.0.peg.953 | -
1-deoxy-D-xylulose 5-phosphate synthase | Glyceraldehyde 3-phosphate + H+ + pyruvate → CO2 + 1-deoxy-D-xylulose 5-phosphate | cytosol | 4.1.3.37 | 0000000.0.peg.3503 or 0000000.0.peg.4311 | -
Pyridoxine 5-phosphate synthase | 1-deoxy-D-xylulose 5-phosphate + NAD+ + O-Phospho-4-hydroxy-L-threonine → CO2 + 2 H2O + H+ + NADH + Pyridoxine 5'-phosphate + phosphate | cytosol | 2.6.99.2 | 457391.3.peg.3554 | -
pyridoxine 5-phosphate oxidase (anaerboic | NAD+ + Pyridoxine 5'-phosphate → H+ + NADH + Pyridoxal 5'-phosphate | cytosol | 1.4.3.5 | 457391.3.peg.184 | -
thiazole phosphate synthesis | ATP + L-cysteine + 1-deoxy-D-xylulose 5-phosphate + L-tyrosine → 4-Hydroxy-benzyl alcohol + 4-Methyl-5-(2-phosphoethyl)-thiazole + L-alanine + AMP + CO2 + H2O + H+ + Diphosphate | cytosol | - | 0000000.0.peg.2433 and 0000000.0.peg.2434 and 0000000.0.peg.2438 and 0000000.0.peg.2440 and 0000000.0.peg.3054 | -
thiamine-phosphate diphosphorylase | 2-Methyl-4-amino-5-hydroxymethylpyrimidine diphosphate + 4-Methyl-5-(2-phosphoethyl)-thiazole + H+ → Diphosphate + Thiamin monophosphate | cytosol | 2.5.1.3 | 0000000.0.peg.2430 or 0000000.0.peg.2439 | -
thiamine-phosphate kinase | ATP + Thiamin monophosphate → ADP + Thiamine diphosphate | cytosol | 2.7.4.16 | 0000000.0.peg.4409 | -
Glutamyl-tRNA synthetase | ATP + L-glutamate(1-) + tRNA (Glu) → AMP + L-Glutamyl-tRNA(Glu) + Diphosphate | cytosol | 6.1.1.17 | 0000000.0.peg.4456 | -
glutamyl-tRNA reductase | L-Glutamyl-tRNA(Glu) + H+ + NADPH → L-Glutamate 1-semialdehyde + NADP+ + tRNA (Glu) | cytosol | 1.2.1.70 | - | -
glutamate-1-semialdehyde aminotransferase | L-Glutamate 1-semialdehyde ⇌ 5-Amino-4-oxopentanoate | cytosol | 5.4.3.8 | - | -
porphobilinogen synthase | 2 5-Amino-4-oxopentanoate → 2 H2O + H+ + Porphobilinogen | cytosol | 4.2.1.24 | - | -
hydroxymethylbilane synthase | H2O + 4 Porphobilinogen → Hydroxymethylbilane + 4 Ammonium | cytosol | 4.3.1.8 | - | -
uroporphyrinogen-III synthase | Hydroxymethylbilane → H2O + Uroporphyrinogen III | cytosol | 4.2.1.75 | - | -
uroporphyrinogen methyltransferase | 2 S-Adenosyl-L-methionine + Uroporphyrinogen III → 2 S-Adenosyl-L-homocysteine + dihydrosirohydrochlorin + H+ | cytosol | 2.1.1.107 | - | -
sirohydrochlorin dehydrogenase (NAD) | dihydrosirohydrochlorin + NAD+ → H+ + NADH + sirohydrochlorin | cytosol | 1.3.1.76, 2.1.1.107 | - | -
O-Phospho-4-hydroxy-L-threonine:2-oxoglutarate aminotransferase | L-glutamate(1-) + 2-Oxo-3-hydroxy-4-phosphobutanoate ⇌ 2-Oxoglutarate + O-Phospho-4-hydroxy-L-threonine | cytosol | 2.6.1.52 | 0000000.0.peg.2846 | -
4-Hydroxy-L-threonine synthase | H2O + O-Phospho-4-hydroxy-L-threonine → 4-Hydroxy-L-threonine + phosphate | cytosol | 4.2.3.1 | 0000000.0.peg.1050 | -
adenosylcobyric acid synthase (glutamine-hydrolysing) | Adenosyl cobyrinate diamide + 4 ATP + 4 L-glutamine + 4 H2O → adenosyl-cobyric acid + 4 ADP + 4 L-glutamate(1-) + 4 H+ + 4 phosphate | cytosol | 6.3.5.10 | 0000000.0.peg.2669 | -
4-amino-2-methyl-5-phosphomethylpyrimidine synthetase | 5-amino-1-(5-phospho-D-ribosyl)imidazole + H2O + NAD+ → 4-Amino-2-methyl-5-phosphomethylpyrimidine + 2 Formate + 3 H+ + NADH | cytosol | - | 457391.3.peg.2437 | -
phosphomethylpyrimidine kinase | 4-Amino-2-methyl-5-phosphomethylpyrimidine + ATP → 2-Methyl-4-amino-5-hydroxymethylpyrimidine diphosphate + ADP | cytosol | 2.7.4.7 | 0000000.0.peg.1552 | -
5-amino-6-(5-phosphoribosylamino)uracil reductase | 5-Amino-6-(5-phosphoribosylamino)uracil + H+ + NADPH → 5-Amino-6-(5-phosphoribitylamino)uracil + NADP+ | cytosol | 1.1.1.193 | 0000000.0.peg.2189 | -
pyrimidine phosphatase | 5-Amino-6-(5-phosphoribitylamino)uracil + H2O → 4-(1-D-Ribitylamino)-5-aminouracil + phosphate | cytosol | 3.1.3.- | - | -
riboflavin synthase | 4-(1-D-Ribitylamino)-5-aminouracil + 3,4-dihydroxy-2-butanone 4-phosphate → 6,7-Dimethyl-8-(1-D-ribityl)lumazine + 2 H2O + phosphate | cytosol | 2.5.1.9 | 0000000.0.peg.449 | -
riboflavin synthase | 2 6,7-Dimethyl-8-(1-D-ribityl)lumazine → 4-(1-D-Ribitylamino)-5-aminouracil + Riboflavin | cytosol | 2.5.1.9 | 0000000.0.peg.298 | -
riboflavin kinase | ATP + Riboflavin → ADP + FMN + H+ | cytosol | 2.7.1.26 | 0000000.0.peg.3199 | -
FMN adenylyltransferase | ATP + FMN + H+ → FAD + Diphosphate | cytosol | 2.7.7.2 | 0000000.0.peg.3199 | -
FMN reductase | FMN + H+ + NADPH → Reduced FMN + NADP+ | cytosol | 1.5.1.29 | 0000000.0.peg.1759 | -
aspartate 1-decarboxylase | L-aspartate(1-) + H+ → beta-alanine + CO2 | cytosol | 4.1.1.15 | 0000000.0.peg.170 | -
pantothenate synthase | beta-alanine + ATP + (R)-Pantoate → AMP + H+ + (R)-Pantothenate + Diphosphate | cytosol | 6.3.2.1 | 0000000.0.peg.171 | -
pantothenate kinase | ATP + (R)-Pantothenate → D-4'-Phosphopantothenate + ADP + H+ | cytosol | 2.7.1.33 | 0000000.0.peg.4067 or 0000000.0.peg.505 | -
L-aspartate oxidase | L-aspartate(1-) + Fumarate → H+ + Iminoaspartate + Succinate | cytosol | 1.4.3.16 | - | -
quinolinate synthase | Dihydroxyacetone phosphate + Iminoaspartate → 2 H2O + phosphate + quinolinate(2-) | cytosol | 4.1.99.- | 0000000.0.peg.1926 | -
nicotinate-nucleotide diphosphorylase (carboxylating) | 2 H+ + 5-Phospho-alpha-D-ribose 1-diphosphate + quinolinate(2-) → CO2 + Nicotinate D-ribonucleotide + Diphosphate | cytosol | 2.4.2.19 | 0000000.0.peg.743 | -
Nicotinate-nucleotide dimethylbenzimidazole phosphoribosyltransferase | 5,6-Dimethylbenzimidazole + Nicotinate D-ribonucleotide → N1-(5-Phospho-alpha-D-ribosyl)-5,6-dimethylbenzimidazole + H+ + Nicotinate | cytosol | 2.4.2.21 | 0000000.0.peg.2931 | -
alpha-ribazole 5-phosphate phosphatase | N1-(5-Phospho-alpha-D-ribosyl)-5,6-dimethylbenzimidazole + H2O → phosphate + N1-(alpha-D-ribosyl)-5,6-dimethylbenzimidazole | cytosol | 3.1.3.- | 0000000.0.peg.2933 or 0000000.0.peg.3924 | -
Adenosylcobalamin 5-phosphate synthase | Adenosine-GDP-cobinamide + N1-(alpha-D-ribosyl)-5,6-dimethylbenzimidazole → Adenosylcobalamin + GMP + H+ | cytosol | 3.1.3.73 | 0000000.0.peg.2932 | -
cob(I)alamin adenosyltransferase | ATP + Cob(I)alamin + H+ ⇌ Adenosylcobalamin + triphosphate(5-) | cytosol | 2.5.1.17 | 0000000.0.peg.2670 or 0000000.0.peg.4463 | -
Cobinamide adenyltransferase | ATP + Cobinamide + H+ ⇌ Adenosyl cobinamide + triphosphate(5-) | cytosol | 2.5.1.17 | 0000000.0.peg.2670 or 0000000.0.peg.4463 | -
Adenosyl cobinamide kinase | Adenosyl cobinamide + ATP → Adenosyl cobinamide phosphate + ADP + H+ | cytosol | 2.7.1.156 | 0000000.0.peg.2930 | -
Adenosyl cobinamide phosphate guanyltransferase | Adenosyl cobinamide phosphate + GTP + H+ → Adenosine-GDP-cobinamide + Diphosphate | cytosol | 2.7.1.156 | 0000000.0.peg.2930 | -
L-aspartate oxidase | L-aspartate(1-) + O2 → Hydrogen peroxide + H+ + Iminoaspartate | cytosol | 1.4.3.16 | 0000000.0.peg.1972 | -
precorrin-2 C20-methyltransferase | S-Adenosyl-L-methionine + cobalt-precorrin 2 → S-Adenosyl-L-homocysteine + cobalt-precorrin 3 + H+ | cytosol | 2.1.1.130 | 0000000.0.peg.4297 | -
precorrin-3B C17-methyltransferase | S-Adenosyl-L-methionine + cobalt-precorrin 3 → S-Adenosyl-L-homocysteine + cobalt-precorrin 4 | cytosol | 2.1.1.131 | 0000000.0.peg.4304 | -
precorrin-6A reductase | cobalt-precorrin 6 + H+ + NADPH → cobalt-dihydro-precorrin 6 + NADP+ | cytosol | 1.3.1.54 | 0000000.0.peg.4301 | -
3,4-Dihydroxy-2-butanone-4-phosphate synthase | D-ribulose 5-phosphate(2-) → 3,4-dihydroxy-2-butanone 4-phosphate + Formate + H+ | cytosol | 4.1.99.12 | 0000000.0.peg.1239 or 0000000.0.peg.3035 | -
dephospho-CoA kinase | ATP + Dephospho-CoA → ADP + CoA + H+ | cytosol | 2.7.1.24 | 0000000.0.peg.4085 | -
Erythrose 4-phosphate dehydrogenase | D-Erythrose 4-phosphate + H2O + NAD+ ⇌ 4-Phospho-D-erythronate + 2 H+ + NADH | cytosol | 1.2.1.72 | 0000000.0.peg.3723 | -
Erythronate 4-phosphate (4per) dehydrogenase | 4-Phospho-D-erythronate + NAD+ ⇌ H+ + NADH + 2-Oxo-3-hydroxy-4-phosphobutanoate | cytosol | 1.1.1.290 | 0000000.0.peg.2036 | -
GTP cyclohydrolase I | GTP + H2O → 7,8-dihydroneopterin 3'-triphosphate(4-) + Formate + H+ | cytosol | 3.5.4.16 | 0000000.0.peg.3541 | -
GTP diphosphokinase | ATP + GTP → AMP + Guanosine 3-diphosphate 5-triphosphate + H+ | cytosol | 2.7.6.5 | 0000000.0.peg.249 or 0000000.0.peg.3972 | -
hydroxymethylpyrimidine kinase (ATP) | 4-Amino-5-hydroxymethyl-2-methylpyrimidine + ATP → 4-Amino-2-methyl-5-phosphomethylpyrimidine + ADP + H+ | cytosol | 2.7.1.49 | 0000000.0.peg.1552 | -
6-hydroxymethyl-dihydropterin pyrophosphokinase | 6-hydroxymethyl dihydropterin + ATP → 6-hydroxymethyl-dihydropterin pyrophosphate + AMP + H+ | cytosol | 2.7.6.3 | 457391.3.peg.1895 or 457391.3.peg.2758 | -
isochorismate synthase | chorismate ⇌ Isochorismate | cytosol | 5.4.99.6 | 0000000.0.peg.692 or 0000000.0.peg.692 | -
Malonyl-CoA methyltransferase BioC | S-Adenosyl-L-methionine + Malonyl-CoA → S-Adenosyl-L-homocysteine + Malonyl-CoA methyl ester | cytosol | 2.1.1.197 | - | -
2-C-methyl-D-erythritol 4-phosphate cytidylyltransferase | 2-C-methyl-D-erythritol 4-phosphate + CTP + H+ → 4-(cytidine 5-diphospho)-2-C-methyl-D-erythritol + Diphosphate | cytosol | 2.7.7.60 | 0000000.0.peg.123 or 0000000.0.peg.2164 or 0000000.0.peg.3549 | -
4-(cytidine 5-diphospho)-2-C-methyl-D-erythritol kinase | 4-(cytidine 5-diphospho)-2-C-methyl-D-erythritol + ATP → 2-phospho-4-(cytidine 5-diphospho)-2-C-methyl-D-erythritol + ADP + H+ | cytosol | 2.7.1.148 | 0000000.0.peg.2695 | -
2-C-methyl-D-erythritol 2,4-cyclodiphosphate synthase | 2-phospho-4-(cytidine 5-diphospho)-2-C-methyl-D-erythritol → 2-C-methyl-D-erythritol 2,4-cyclodiphosphate + CMP | cytosol | 4.6.1.12 | 0000000.0.peg.4347 | -
2C-methyl-D-erythritol 2,4 cyclodiphosphate dehydratase | 2-C-methyl-D-erythritol 2,4-cyclodiphosphate + NADH → 1-hydroxy-2-methyl-2-(E)-butenyl 4-diphosphate + H2O + NAD+ | cytosol | 1.17.7.1 | 0000000.0.peg.3343 | -
1-hydroxy-2-methyl-2-(E)-butenyl 4-diphosphate reductase (dmpp) | 1-hydroxy-2-methyl-2-(E)-butenyl 4-diphosphate + H+ + NADH → Dimethylallyl diphosphate + H2O + NAD+ | cytosol | 1.17.1.2 | 0000000.0.peg.3998 | -
dimethylallyltranstransferase | Dimethylallyl diphosphate + Isopentenyl diphosphate → Geranyl diphosphate + Diphosphate | cytosol | 2.5.1.1 | 0000000.0.peg.1856 or 0000000.0.peg.4001 | -
geranyltranstransferase | Geranyl diphosphate + Isopentenyl diphosphate → Farnesyl diphosphate + Diphosphate | cytosol | 2.5.1.10 | 0000000.0.peg.1856 or 0000000.0.peg.4001 | -
Undecaprenyl diphosphate synthase | Farnesyl diphosphate + 8 Isopentenyl diphosphate → 8 Diphosphate + Undecaprenyl diphosphate | cytosol | 2.5.1.31 | - | -
1-hydroxy-2-methyl-2-(E)-butenyl 4-diphosphate reductase (ipdp) | 1-hydroxy-2-methyl-2-(E)-butenyl 4-diphosphate + H+ + NADH → H2O + Isopentenyl diphosphate + NAD+ | cytosol | 1.17.1.2 | 0000000.0.peg.3998 | -
3-methyl-2-oxobutanoate hydroxymethyltransferase | 3-methyl-2-oxobutanoate + H2O + 5,10-Methylenetetrahydrofolate → 2-Dehydropantoate + 5,6,7,8-Tetrahydrofolate | cytosol | 2.1.2.11 | 0000000.0.peg.273 | -
NAD kinase | ATP + NAD+ → ADP + H+ + NADP+ | cytosol | 2.7.1.23 | 0000000.0.peg.3555 | -
NAD synthase (nh3) | ATP + Deamino-NAD+ + Ammonium → AMP + H+ + NAD+ + Diphosphate | cytosol | 6.3.1.5 | 0000000.0.peg.753 | -
phosphopantothenoylcysteine decarboxylase | N-((R)-4-Phosphopantothenoyl)-L-cysteine + H+ → CO2 + Pantetheine 4'-phosphate | cytosol | 4.1.1.36 | 0000000.0.peg.178 | -
guanosine-3,5-bis(diphosphate) 3-diphosphatase | H2O + Guanosine 3,5-bis(diphosphate) → GDP + Diphosphate | cytosol | 3.1.7.2 | 0000000.0.peg.3972 | -
pyridoxamine kinase | ATP + Pyridoxamine → ADP + H+ + Pyridoxamine 5'-phosphate | cytosol | 4.2.3.12 | 0000000.0.peg.2182 | -
pyridoxal kinase | ATP + Pyridoxal → ADP + H+ + Pyridoxal 5'-phosphate | cytosol | 1.4.3.6 | 0000000.0.peg.2182 | -
pyridoxine kinase | ATP + Pyridoxine → ADP + H+ + Pyridoxine 5'-phosphate | cytosol | 3.4.2.1 | 0000000.0.peg.2182 | -
O-succinylbenzoate-CoA synthase | 2-Succinyl-6-hydroxy-2,4-cyclohexadiene-1-carboxylate → H2O + o-Succinylbenzoate | cytosol | 4.2.1.- | 0000000.0.peg.696 | -
o-succinylbenzoate-CoA ligase | ATP + CoA + o-Succinylbenzoate → AMP + Diphosphate + O-Succinylbenzoyl-CoA | cytosol | 6.2.1.26 | 0000000.0.peg.697 | -
naphthoate synthase | O-Succinylbenzoyl-CoA → CoA + 1,4-Dihydroxy-2-naphthoate | cytosol | 4.1.3.36 | 0000000.0.peg.694 | -
1,4-dihydroxy-2-naphthoate octaprenyltransferase | 1,4-Dihydroxy-2-naphthoate + H+ + all-trans-Octaprenyl diphosphate → 2-Demethylmenaquinol 8 + CO2 + Diphosphate | cytosol | 2.5.1.74 | 0000000.0.peg.4348 | -